Dioxin degradation in Escherichia coli O78:H11 (strain H10407 / ETEC)
Subsystem of Path2Models BMID000000142132, a genome-scale metabolic model of Escherichia coli O78:H11 (strain H10407 / ETEC). It holds 8 reactions and 8 genes.
The model assigns no subsystems; reactions are grouped by the KEGG pathway of their KEGG reaction, so a group may be only a fragment of its pathway. Arrows are two-way because the pipeline did not curate directions.

1. R02601, EC 4.2.1.-, 4.2.1.80
   H2O + 2-Hydroxy-2,4-pentadienoate <=> 4-hydroxy-2-oxopentanoate  (intracellular)
   Genes: ETEC_0406

2. 4-hydroxy-2-oxopentanoate pyruvate-lyase (acetaldehyde-forming), EC 4.1.3.39
   pyruvate + acetaldehyde <=> 4-hydroxy-2-oxopentanoate  (intracellular)
   Genes: ETEC_0408

3. acetaldehyde:NAD+ oxidoreductase (CoA-acetylating), EC 1.2.1.10
   H(+) + NADH(2-) + acetyl-CoA(4-) <=> CoA + acetaldehyde + NAD(+)  (intracellular)
   Genes: ETEC_0407 or ETEC_1343 or ETEC_2559

4. biphenyl,NADH2:oxygen oxidoreductase (2,3-hydroxylating), EC 1.14.12.18
   H(+) + NADH(2-) + biphenyl + dioxygen <=> (1S,2R)-3-phenylcyclohexa-3,5-diene-1,2-diol + NAD(+)  (intracellular)
   Genes: ETEC_2697 or ETEC_2699

5. biphenyl,NADH:oxygen oxidoreductase (2,3-hydroxylating), EC 1.14.12.18
   H(+) + biphenyl + dioxygen + NADPH <=> (1S,2R)-3-phenylcyclohexa-3,5-diene-1,2-diol + NADP(+)  (intracellular)
   Genes: ETEC_2697 or ETEC_2699

6. R05262, EC 1.14.12.18
   H(+) + dioxygen + NADPH + 4-chlorobiphenyl <=> NADP(+) + (1S,2R)-3-(4-chlorophenyl)cyclohexa-3,5-diene-1,2-diol  (intracellular)
   Genes: ETEC_2697 or ETEC_2699

7. biphenyl,NADH:oxygen oxidoreductase (2,3-hydroxylating), EC 1.14.12.18
   H(+) + NADH(2-) + dioxygen + 4-chlorobiphenyl <=> (1S,2R)-3-(4-chlorophenyl)cyclohexa-3,5-diene-1,2-diol + NAD(+)  (intracellular)
   Genes: ETEC_2697 or ETEC_2699

8. R03966, EC 5.3.2.-, 5.3.2.6
   (3E)-2-oxohex-3-enedioate <=> (3E)-2-oxohex-3-enedioate  (intracellular)
   Genes: ETEC_1532